Cardiolipin Biosynthesis CL(i-12:0/i-18:0/i-22:0/a-25:0)[rac] (SMP0462467)

Organism: Homo sapiens
Category: Metabolite Pathway / Metabolic

Reactions among these elements:
1. Dihydroxyacetone phosphate + NADH => Glycerol 3-phosphate + NAD; enzyme: Glycerol-3-phosphate dehydrogenase [NAD(+)], cytoplasmic (GPD1)
2. Isododecanoyl-CoA + Glycerol 3-phosphate => Coenzyme A + LysoPA(i-12:0/0:0); enzyme: Glycerol-3-phosphate acyltransferase (GPAM)
3. LysoPA(i-12:0/0:0) + Isooctadecanoyl-CoA => PA(i-12:0/i-18:0) + Coenzyme A; enzyme: 1-Acyl-sn-glycerol-3-phosphate acyltransferase epsilon (AGPAT5)
4. Cytidine triphosphate + PA(i-12:0/i-18:0) => Pyrophosphate + CDP-DG(i-12:0/i-18:0); enzyme: Phosphatidate cytidylyltransferase 2 (CDS2)
5. CDP-DG(i-12:0/i-18:0) + Glycerol 3-phosphate => PGP(i-12:0/i-18:0) + Cytidine monophosphate; enzyme: CDP-diacylglycerol--glycerol-3-phosphate 3-phosphatidyltransferase, mitochondrial (PGS1)

Proteins:
Glycerol-3-phosphate dehydrogenase [NAD(+)], cytoplasmic (GPD1, P21695); 1-Acyl-sn-glycerol-3-phosphate acyltransferase epsilon (AGPAT5, Q9NUQ2); Phosphatidate cytidylyltransferase 2 (CDS2, O95674); CDP-diacylglycerol--glycerol-3-phosphate 3-phosphatidyltransferase, mitochondrial (PGS1, Q32NB8); Phosphatidylglycerophosphatase and protein-tyrosine phosphatase 1 (PTPMT1, Q8WUK0); Cardiolipin synthase (CRLS1, Q9UJA2); Glycerol-3-phosphate acyltransferase

Genes in the diagram:
GPAM

Metabolites:
CDP-DG(i-12:0/i-18:0); CDP-DG(i-22:0/a-25:0); Coenzyme A; Cytidine monophosphate; Cytidine triphosphate; Dihydroxyacetone phosphate; Glycerol 3-phosphate; Hydrogen Ion; Isododecanoyl-CoA; Isooctadecanoyl-CoA; LysoPA(i-12:0/0:0); NAD; NADH; PA(i-12:0/i-18:0); PG(16:0/16:0); PGP(i-12:0/i-18:0); Phosphate; Pyrophosphate; Water

Description:
Cardiolipin (CL) is an important component of the inner mitochondrial membrane where it constitutes about 20% of the total lipid composition. It is essential for the optimal function of numerous enzymes that are involved in mitochondrial energy metabolism (Wikipedia). Cardiolipin biosynthesis occurs mainly in the mitochondria, but there also exists an alternative synthesis route for CDP-diacylglycerol that takes place in the endoplasmic reticulum. This second route may supplement this pathway. All membrane-localized enzymes are coloured dark green in the image. First, dihydroxyacetone phosphate (or glycerone phosphate) from glycolysis is used by the cytosolic enzyme glycerol-3-phosphate dehydrogenase [NAD(+)] to synthesize sn-glycerol 3-phosphate. Second, the mitochondrial outer membrane enzyme glycerol-3-phosphate acyltransferase esterifies an acyl-group to the sn-1 position of sn-glycerol 3-phosphate to form 1-acyl-sn-glycerol 3-phosphate (lysophosphatidic acid or LPA). Third, the enzyme 1-acyl-sn-glycerol-3-phosphate acyltransferase converts LPA into phosphatidic acid (PA or 1,2-diacyl-sn-glycerol 3-phosphate) by esterifying an acyl-group to the sn-2 position of the glycerol backbone. PA is then transferred to the inner mitochondrial membrane to continue cardiolipin synthesis. Fourth, magnesium-dependent phosphatidate cytidylyltransferase catalyzes the conversion of PA into CDP-diacylglycerol. Fifth, CDP-diacylglycerol--glycerol-3-phosphate 3-phosphatidyltransferase synthesizes phosphatidylglycerophosphate (PGP). Sixth, phosphatidylglycerophosphatase and protein-tyrosine phosphatase dephosphorylates PGP to form phosphatidylglycerol (PG). Last, cardiolipin synthase catalyzes the synthesis of cardiolipin by transferring a phosphatidyl group from a second CDP-diacylglycerol to PG. It requires a divalent metal cation cofactor.

References:
PMID 16678169, PMID 21173190, PMID 22409430, PMID 16460752, PMID 24549054, PMID 7772607, PMID 14702039, PMID 17974005